One subsystem of Model Exported from COBRA Toolbox (emilpaulitz/PCM), a genome-scale metabolic model of Arabidopsis thaliana: 20 reactions and 58 genes.

1. 1-deoxy-D-xylulose-5-phosphate_isomeroreductase, EC 1.1.1.267
   NADP+ + 2-C-Methyl-D-erythritol_4-phosphate <-> NADPH + H+, proton + 1-Deoxy-D-xylulose_5-phosphate  (chloroplast)
   Genes: H0E87_022348 or H0E87_025810 or lcl_JACEGQ020000012.1_prot_KAH8493049.1_716 or lcl_JACEGQ020000012.1_prot_KAH8493050.1_717 or lcl_JACEGQ020000015.1_prot_KAH8486957.1_767

2. geranylgeranyl reductase, EC 1.3.1.83
   3 NADPH + 3 H+, proton + Geranylgeranyl_diphosphate -> 3 NADP+ + [PR010401] Phytyl_diphosphate  (chloroplast)
   Genes: H0E87_022434 or lcl_JACEGQ020000012.1_prot_KAH8493176.1_843

3. isopentenyl-diphosphate:ferredoxin oxidoreductase, EC 1.17.7.4
   2 H+, proton + 2 Reduced ferredoxin + [PR0101] 1-Hydroxy-2-methyl-2-butenyl_4-diphosphate -> H2O, water + [PR0101] Isopentenyl_diphosphate + 2 Oxidized ferredoxin  (chloroplast)
   Genes: H0E87_008341 or H0E87_016824

4. isopentenyl-diphosphate Delta3-Delta2-isomerase, EC 5.3.3.2
   [PR0101] Isopentenyl_diphosphate <-> Dimethylallyl_diphosphate  (chloroplast)
   Genes: H0E87_030780 or lcl_JACEGQ020000019.1_prot_KAH8480639.1_735

5. dimethylallyltranstransferase_d0, EC 2.5.1.1
   [PR0101] Isopentenyl_diphosphate + Dimethylallyl_diphosphate -> Diphosphate, Pyrophosphate + Geranyl_diphosphate  (chloroplast)
   Genes: H0E87_010500

6. 2-C-methyl-D-erythritol 4-phosphate cytidylyltransferase, EC 2.7.7.60
   Cytidine triphosphate + H+, proton + 2-C-Methyl-D-erythritol_4-phosphate <-> Diphosphate, Pyrophosphate + 4-Cytidine_5-diphospho-2-C-methyl-D-erythritol  (chloroplast)

7. geranylgeranyl pyrophosphate synthetase d0, EC 2.5.1.29
   [PR0101] Isopentenyl_diphosphate + [PR010301] trans_trans-Farnesyl_diphosphate <-> Diphosphate, Pyrophosphate + Geranylgeranyl_diphosphate  (chloroplast)
   Genes: lcl_JACEGQ020000001.1_prot_KAH8518809.1_776 or lcl_JACEGQ020000001.1_prot_KAH8518810.1_777 or lcl_JACEGQ020000001.1_prot_KAH8518809.1_776 or lcl_JACEGQ020000001.1_prot_KAH8518810.1_777 or AT2G18620 [At2g18620] or AT3G14510 [At3g14510] or AT3G14530 [At3g14530] or GGPS3 [At3g14550] or AT3G29430 [At3g29430] or AT3G32040 [At3g32040] or GGPS1 [At4g36810] or (GGR [At4g38460] and GGPS1 [At4g36810])

8. geranylgeranyl-diphosphate:isopentenyl-diphosphate transtransferase, EC 2.5.1.81
   3 H+, proton + [PR0101] Isopentenyl_diphosphate + Geranylgeranyl_diphosphate -> Diphosphate, Pyrophosphate + all-trans-Pentaprenyl diphosphate  (chloroplast)
   Genes: A0A0U3BRC5
   Note: Imported from aragem model, gpr from Uniprot

9. geranylgeranyl-diphosphate:isopentenyl-diphosphate transferase (adding 2 isopentenyl units), EC 2.5.1.82
   3 H+, proton + 2 [PR0101] Isopentenyl_diphosphate + Geranylgeranyl_diphosphate -> 2 Diphosphate, Pyrophosphate + all-trans-Hexaprenyl diphosphate  (chloroplast)
   Genes: GRMZM2G112728_T05.CDS or GRMZM2G163809_T05.CDS or GRMZM2G112728_T03.CDS or GRMZM2G115077_T01.CDS or GRMZM2G112728_T01.CDS or GRMZM2G163809_T03.CDS or GRMZM2G163809_T06.CDS or GRMZM2G112728_T06.CDS or GRMZM2G112728_T04.CDS or GRMZM2G163809_T04.CDS or GRMZM2G112728_T02.CDS or GRMZM2G163809_T01.CDS or GRMZM2G163809_T02.CDS
   Note: Evidence and GPR from Uniprot or BRENDA

10. CDP-ME_kinase, EC 2.7.1.148
   Adenosine 5-triphosphate + 4-Cytidine_5-diphospho-2-C-methyl-D-erythritol -> Adenosine 5-diphosphate + H+, proton + 2-Phospho-4-cytidine_5-diphospho-2-C-methyl-D-erythritol  (chloroplast)
   Genes: H0E87_001836 or H0E87_017997

11. dimethylallyl diphosphate:ferredoxin oxidoreductase, EC 1.17.7.4
   2 H+, proton + 2 Reduced ferredoxin + [PR0101] 1-Hydroxy-2-methyl-2-butenyl_4-diphosphate -> H2O, water + 2 Oxidized ferredoxin + Dimethylallyl_diphosphate  (chloroplast)
   Genes: H0E87_008341 or H0E87_016824

12. dimethylallyl-diphosphate diphosphate-lyase (isoprene-forming), EC 4.2.3.27
   Dimethylallyl_diphosphate -> Diphosphate, Pyrophosphate + Isoprene  (chloroplast)
   Genes: Q50L36
   Note: Evidence and GPR from Uniprot or BRENDA

13. 1-deoxy-D-xylulose-5-phosphate_synthase, EC 2.2.1.7
   Pyruvate + H+, proton + Glyceraldehyde 3-phosphate -> CO2, carbon dioxide + 1-Deoxy-D-xylulose_5-phosphate  (chloroplast)
   Genes: H0E87_012400 or H0E87_014480 or H0E87_015223 or H0E87_018308 or lcl_JACEGQ020000008.1_prot_KAH8499896.1_316 or lcl_JACEGQ020000010.1_prot_KAH8495075.1_167

14. (E)-4-hydroxy-3-methylbut-2-enyl-diphosphate synthase, EC 1.17.7.1
   H+, proton + 2 Reduced ferredoxin + 2-C-Methyl-D-erythritol 2 4-cyclodiphosphate -> H2O, water + 2 Oxidized ferredoxin + [PR0101] 1-Hydroxy-2-methyl-2-butenyl_4-diphosphate  (chloroplast)
   Genes: lcl_JACEGQ020000004.1_prot_KAH8510120.1_294 or lcl_JACEGQ020000004.1_prot_KAH8510121.1_295 or lcl_JACEGQ020000004.1_prot_KAH8510122.1_296 or lcl_JACEGQ020000009.1_prot_KAH8499391.1_1706 or lcl_JACEGQ020000009.1_prot_KAH8499392.1_1707 or lcl_JACEGQ020000009.1_prot_KAH8499393.1_1708 or lcl_JACEGQ020000009.1_prot_KAH8499394.1_1709

15. geranyl-diphosphate:isopentenyl-diphosphate transtransferase (adding 7 isopentenyl units), EC 2.5.1.84
   3 H+, proton + 7 [PR0101] Isopentenyl_diphosphate + Geranyl_diphosphate -> 7 Diphosphate, Pyrophosphate + all-trans-Nonaprenyl diphosphate  (chloroplast)
   Genes: Os05g0582300 or Os12g0271700
   Note: Imported from aragem model, gpr from Uniprot

16. (2E,6E)-farnesyl-diphosphate:isopentenyl-diphosphate farnesyltranstransferase (adding 3 isopentenyl units), EC 2.5.1.83
   3 H+, proton + 3 [PR0101] Isopentenyl_diphosphate + [PR010301] trans_trans-Farnesyl_diphosphate -> 3 Diphosphate, Pyrophosphate + all-trans-Hexaprenyl diphosphate  (chloroplast)
   Genes: GRMZM2G112728_T05.CDS or GRMZM2G163809_T05.CDS or GRMZM2G112728_T03.CDS or GRMZM2G115077_T01.CDS or GRMZM2G112728_T01.CDS or GRMZM2G163809_T03.CDS or GRMZM2G163809_T06.CDS or GRMZM2G112728_T06.CDS or GRMZM2G112728_T04.CDS or GRMZM2G163809_T04.CDS or GRMZM2G112728_T02.CDS or GRMZM2G163809_T01.CDS or GRMZM2G163809_T02.CDS
   Note: Evidence and GPR from Uniprot or BRENDA

17. (2E,6E)-farnesyl-diphosphate:isopentenyl-diphosphate farnesyltranstransferase (adding 4 isopentenyl units), EC 2.5.1.30
   3 H+, proton + 4 [PR0101] Isopentenyl_diphosphate + [PR010301] trans_trans-Farnesyl_diphosphate -> 4 Diphosphate, Pyrophosphate + all-trans-Heptaprenyl diphosphate  (chloroplast)
   Genes: GRMZM2G112728_T05.CDS or GRMZM2G163809_T05.CDS or GRMZM2G112728_T03.CDS or GRMZM2G115077_T01.CDS or GRMZM2G112728_T01.CDS or GRMZM2G163809_T03.CDS or GRMZM2G163809_T06.CDS or GRMZM2G112728_T06.CDS or GRMZM2G112728_T04.CDS or GRMZM2G163809_T04.CDS or GRMZM2G112728_T02.CDS or GRMZM2G163809_T01.CDS or GRMZM2G163809_T02.CDS
   Note: Evidence and GPR from Uniprot or BRENDA

18. (2E,6E)-farnesyl-diphosphate:isopentenyl-diphosphate farnesyltranstransferase (adding 5 isopentenyl units), EC 2.5.1.90
   3 H+, proton + 5 [PR0101] Isopentenyl_diphosphate + [PR010301] trans_trans-Farnesyl_diphosphate -> 5 Diphosphate, Pyrophosphate + all-trans-Octaprenyl diphosphate  (chloroplast)
   Genes: GRMZM2G112728_T05.CDS or GRMZM2G163809_T05.CDS or GRMZM2G112728_T03.CDS or GRMZM2G115077_T01.CDS or GRMZM2G112728_T01.CDS or GRMZM2G163809_T03.CDS or GRMZM2G163809_T06.CDS or GRMZM2G112728_T06.CDS or GRMZM2G112728_T04.CDS or GRMZM2G163809_T04.CDS or GRMZM2G112728_T02.CDS or GRMZM2G163809_T01.CDS or GRMZM2G163809_T02.CDS
   Note: Evidence and GPR from Uniprot or BRENDA

19. 2-Phospho-4-(cytidine 5'-diphospho)-2-C-methyl-D-erythritol CMP-lyase (cyclizing), EC 4.6.1.12
   2-Phospho-4-cytidine_5-diphospho-2-C-methyl-D-erythritol -> Cytidine 5-monophosphate + 2-C-Methyl-D-erythritol 2 4-cyclodiphosphate  (chloroplast)
   Genes: H0E87_002880 or H0E87_006591 or lcl_JACEGQ020000001.1_prot_KAH8522033.1_4001 or lcl_JACEGQ020000003.1_prot_KAH8513368.1_1053

20. (2E,6E)-farnesyl diphosphate synthase, EC 2.5.1.10
   [PR0101] Isopentenyl_diphosphate + Geranyl_diphosphate -> Diphosphate, Pyrophosphate + [PR010301] trans_trans-Farnesyl_diphosphate  (chloroplast)

Subsystem: terpenoid backbone biosynthesis